Deoxyribose and Deoxynucleoside Catabolism in Carboxydothermus hydrogenoformans
Subsystem of Carboxydothermus_hydrogenoformans_Z-2901_SEED_model (yw595/SEED), a genome-scale metabolic model of Carboxydothermus hydrogenoformans. It holds 4 reactions and 3 genes.

- Ribose 1-phosphate ⇌ ribose-5-phosphate in the cytosol. D-Ribose 1,5-phosphomutase (EC 5.4.2.7), encoded by peg.1583.
- Phosphate + H+ + Deoxyuridine ⇌ Uracil + deoxyribose-1-phosphate in the cytosol. deoxyuridine:orthophosphate 2-deoxy-D-ribosyltransferase (EC 2.4.2.1), encoded by peg.1540.
- deoxyribose-1-phosphate ⇌ deoxyribose-5-phosphate in the cytosol. 2-Deoxy-D-ribose 1-phosphate 1,5-phosphomutase (EC 5.4.2.7), encoded by peg.1583.
- deoxyribose-5-phosphate ⇌ Acetaldehyde + Glyceraldehyde3-phosphate in the cytosol. 2-Deoxy-D-ribose-5-phosphate acetaldehyde-lyase (EC 4.1.2.4), encoded by peg.1538.

Genes: peg.1583, peg.1538, peg.1540